Organism: Mus musculus
Category: Metabolic
Propagated by homology from PW041094

Description:
A triglyceride (TG, triacylglycerol, TAG, or triacylglyceride) is an ester derived from glycerol and three fatty acids. Triglycerides are the main constituents of body fat in humans and other animals, as well as vegetable fat. They are also present in the blood to enable the bidirectional transference of adipose fat and blood glucose from the liver, and are a major component of human skin oils. (Wikipedia) De novo biosynthesis of triglycerides is also known as the phosphatidic acid pathway, and it is mainly associated with the liver and adipose tissue. All membrane-localized enzymes are coloured dark green in the image. First, dihydroxyacetone phosphate (or glycerone phosphate) from glycolysis is used by the cytosolic enzyme glycerol-3-phosphate dehydrogenase [NAD(+)] to synthesize sn-glycerol 3-phosphate. Second, the mitochondrial outer membrane enzyme glycerol-3-phosphate acyltransferase esterifies an acyl-group to the sn-1 position of sn-glycerol 3-phosphate to form 1-acyl-sn-glycerol 3-phosphate (lysophosphatidic acid or LPA). The next three steps are localized to the endoplasmic reticulum membrane. The enzyme 1-acyl-sn-glycerol-3-phosphate acyltransferase converts LPA into phosphatidic acid (1,2-diacyl-sn-glycerol 3-phosphate) by esterifying an acyl-group to the sn-2 position of the glycerol backbone. Next, magnesium-dependent phosphatidate phosphatase catalyzes the conversion of phosphatidic acid into diacylglycerol. Last, the enzyme diacylglycerol O-acyltransferase synthesizes triacylglycerol from diacylglycerol and a fatty acyl-CoA.

Proteins:
Glycerol-3-phosphate dehydrogenase [NAD(+)], cytoplasmic (Gpd1, P13707)

Metabolites:
Coenzyme A; DG(i-20:0/8:0/0:0); Dihydroxyacetone phosphate; Glycerol 3-phosphate; Hydrogen Ion; Isoeicosanoyl-CoA; LysoPA(i-20:0/0:0); NAD; NADH; Octanoyl-CoA; PA(i-20:0/8:0); Phosphate; TG(i-20:0/8:0/16:0); Water

Reactions among these elements:
1. Dihydroxyacetone phosphate + NADH => Glycerol 3-phosphate + NAD; catalyst: Glycerol-3-phosphate dehydrogenase [NAD(+)], cytoplasmic (Gpd1)
2. Isoeicosanoyl-CoA + Glycerol 3-phosphate => Coenzyme A + LysoPA(i-20:0/0:0); catalyst: Glycerol-3-phosphate acyltransferase (Gpam)
3. LysoPA(i-20:0/0:0) + Octanoyl-CoA => Coenzyme A + PA(i-20:0/8:0); catalyst: 1-Acyl-sn-glycerol-3-phosphate acyltransferase
4. PA(i-20:0/8:0) + Water => DG(i-20:0/8:0/0:0) + Phosphate; catalyst: Phosphatidate phosphatase

Pathway: De Novo Triacylglycerol Biosynthesis TG(i-20:0/8:0/16:0) (PW149359)